A KEGG organism pathway
Organism: Peptoclostridium acidaminophilum (Prokaryotes > Bacteria > Clostridia > Peptoclostridium) (part 1 of 5)
Genes are placed on KEGG's reference pathway by orthology. The organism may not use every step.

[Reaction sequence 1]
1. Acetyl-[acyl-carrier protein] + Malonyl-[acyl-carrier protein] <=> Acetoacetyl-[acp]. Acetyl-[acyl-carrier protein] + Malonyl-[acyl-carrier protein] <=> Acetoacetyl-[acp] + CO2 + Acyl-carrier protein (R04355, EC 2.3.1.179). Catalysed by 3-oxoacyl-[acyl-carrier-protein] synthase II: fabF (EAL2_c11950).
2. Acetoacetyl-[acp] <=> (3R)-3-Hydroxybutanoyl-[acyl-carrier protein]. (3R)-3-Hydroxybutanoyl-[acyl-carrier protein] + NADP+ <=> Acetoacetyl-[acp] + NADPH + H+ (R04533, EC 1.1.1.100). Catalysed by 3-oxoacyl-[acyl-carrier protein] reductase: fabG1 (EAL2_c11930), fabG2 (EAL2_c17230).
3. (3R)-3-Hydroxybutanoyl-[acyl-carrier protein] <=> But-2-enoyl-[acyl-carrier protein]. (3R)-3-Hydroxybutanoyl-[acyl-carrier protein] <=> But-2-enoyl-[acyl-carrier protein] + H2O (R04428, EC 4.2.1.59). Catalysed by 3-hydroxyacyl-[acyl-carrier-protein] dehydratase: fabZ (EAL2_c03040).
4. But-2-enoyl-[acyl-carrier protein] <=> Butyryl-[acp]. Butyryl-[acp] + NAD+ <=> But-2-enoyl-[acyl-carrier protein] + NADH + H+ (R04429, EC 1.3.1.9). Catalysed by enoyl-[acyl-carrier protein] reductase II: EAL2_c11910.
5. Butyryl-[acp] + Malonyl-[acyl-carrier protein] <=> 3-Oxohexanoyl-[acp]. Butyryl-[acp] + Malonyl-[acyl-carrier protein] <=> 3-Oxohexanoyl-[acp] + CO2 + Acyl-carrier protein (R04952, EC 2.3.1.179). Catalysed by 3-oxoacyl-[acyl-carrier-protein] synthase II: fabF.
6. 3-Oxohexanoyl-[acp] <=> (3R)-3-Hydroxyhexanoyl-[acyl-carrier protein]. (3R)-3-Hydroxyhexanoyl-[acyl-carrier protein] + NADP+ <=> 3-Oxohexanoyl-[acp] + NADPH + H+ (R04953, EC 1.1.1.100). Catalysed by 3-oxoacyl-[acyl-carrier protein] reductase: fabG1, fabG2.
7. (3R)-3-Hydroxyhexanoyl-[acyl-carrier protein] <=> trans-Hex-2-enoyl-[acp]. (3R)-3-Hydroxyhexanoyl-[acyl-carrier protein] <=> trans-Hex-2-enoyl-[acp] + H2O (R04954, EC 4.2.1.59). Catalysed by 3-hydroxyacyl-[acyl-carrier-protein] dehydratase: fabZ.
8. trans-Hex-2-enoyl-[acp] <=> Hexanoyl-[acp]. Hexanoyl-[acp] + NAD+ <=> trans-Hex-2-enoyl-[acp] + NADH + H+ (R04955, EC 1.3.1.9). Catalysed by enoyl-[acyl-carrier protein] reductase II: EAL2_c11910.
9. Hexanoyl-[acp] + Malonyl-[acyl-carrier protein] <=> 3-Oxooctanoyl-[acp]. Hexanoyl-[acp] + Malonyl-[acyl-carrier protein] <=> 3-Oxooctanoyl-[acp] + CO2 + Acyl-carrier protein (R04957, EC 2.3.1.179). Catalysed by 3-oxoacyl-[acyl-carrier-protein] synthase II: fabF.
10. 3-Oxooctanoyl-[acp] <=> (3R)-3-Hydroxyoctanoyl-[acyl-carrier protein]. (3R)-3-Hydroxyoctanoyl-[acyl-carrier protein] + NADP+ <=> 3-Oxooctanoyl-[acp] + NADPH + H+ (R04536, EC 1.1.1.100). Catalysed by 3-oxoacyl-[acyl-carrier protein] reductase: fabG1, fabG2.
11. (3R)-3-Hydroxyoctanoyl-[acyl-carrier protein] <=> trans-Oct-2-enoyl-[acp]. (3R)-3-Hydroxyoctanoyl-[acyl-carrier protein] <=> trans-Oct-2-enoyl-[acp] + H2O (R04537, EC 4.2.1.59). Catalysed by 3-hydroxyacyl-[acyl-carrier-protein] dehydratase: fabZ.
12. trans-Oct-2-enoyl-[acp] <=> Octanoyl-[acp]. Octanoyl-[acp] + NAD+ <=> trans-Oct-2-enoyl-[acp] + NADH + H+ (R04958, EC 1.3.1.9). Catalysed by enoyl-[acyl-carrier protein] reductase II: EAL2_c11910.
13. Octanoyl-[acp] + Malonyl-[acyl-carrier protein] <=> 3-Oxodecanoyl-[acp]. Octanoyl-[acp] + Malonyl-[acyl-carrier protein] <=> 3-Oxodecanoyl-[acp] + CO2 + Acyl-carrier protein (R04960, EC 2.3.1.179). Catalysed by 3-oxoacyl-[acyl-carrier-protein] synthase II: fabF.
14. 3-Oxodecanoyl-[acp] <=> (3R)-3-Hydroxydecanoyl-[acyl-carrier protein]. (3R)-3-Hydroxydecanoyl-[acyl-carrier protein] + NADP+ <=> 3-Oxodecanoyl-[acp] + NADPH (R04534, EC 1.1.1.100). Catalysed by 3-oxoacyl-[acyl-carrier protein] reductase: fabG1, fabG2.
15. (3R)-3-Hydroxydecanoyl-[acyl-carrier protein] <=> trans-Dec-2-enoyl-[acp]. (3R)-3-Hydroxydecanoyl-[acyl-carrier protein] <=> trans-Dec-2-enoyl-[acp] + H2O (R04535, EC 4.2.1.59). Catalysed by 3-hydroxyacyl-[acyl-carrier-protein] dehydratase: fabZ.
16. trans-Dec-2-enoyl-[acp] <=> Decanoyl-[acp]. Decanoyl-[acp] + NAD+ <=> trans-Dec-2-enoyl-[acp] + NADH + H+ (R04961, EC 1.3.1.9). Catalysed by enoyl-[acyl-carrier protein] reductase II: EAL2_c11910.
17. Decanoyl-[acp] + Malonyl-[acyl-carrier protein] <=> 3-Oxododecanoyl-[acp]. Decanoyl-[acp] + Malonyl-[acyl-carrier protein] <=> 3-Oxododecanoyl-[acp] + CO2 + Acyl-carrier protein (R04963, EC 2.3.1.179). Catalysed by 3-oxoacyl-[acyl-carrier-protein] synthase II: fabF.
18. 3-Oxododecanoyl-[acp] <=> (3R)-3-Hydroxydodecanoyl-[acyl-carrier protein]. (3R)-3-Hydroxydodecanoyl-[acyl-carrier protein] + NADP+ <=> 3-Oxododecanoyl-[acp] + NADPH + H+ (R04964, EC 1.1.1.100). Catalysed by 3-oxoacyl-[acyl-carrier protein] reductase: fabG1, fabG2.
19. (3R)-3-Hydroxydodecanoyl-[acyl-carrier protein] <=> trans-Dodec-2-enoyl-[acp]. (3R)-3-Hydroxydodecanoyl-[acyl-carrier protein] <=> trans-Dodec-2-enoyl-[acp] + H2O (R04965, EC 4.2.1.59). Catalysed by 3-hydroxyacyl-[acyl-carrier-protein] dehydratase: fabZ.
20. trans-Dodec-2-enoyl-[acp] <=> Dodecanoyl-[acyl-carrier protein]. Dodecanoyl-[acyl-carrier protein] + NAD+ <=> trans-Dodec-2-enoyl-[acp] + NADH + H+ (R04724, EC 1.3.1.9). Catalysed by enoyl-[acyl-carrier protein] reductase II: EAL2_c11910.
21. Dodecanoyl-[acyl-carrier protein] + Malonyl-[acyl-carrier protein] <=> 3-Oxotetradecanoyl-[acp]. Dodecanoyl-[acyl-carrier protein] + Malonyl-[acyl-carrier protein] <=> 3-Oxotetradecanoyl-[acp] + CO2 + Acyl-carrier protein (R04726, EC 2.3.1.179). Catalysed by 3-oxoacyl-[acyl-carrier-protein] synthase II: fabF.
22. 3-Oxotetradecanoyl-[acp] <=> (3R)-3-Hydroxytetradecanoyl-[acyl-carrier protein]. (3R)-3-Hydroxytetradecanoyl-[acyl-carrier protein] + NADP+ <=> 3-Oxotetradecanoyl-[acp] + NADPH + H+ (R04566, EC 1.1.1.100). Catalysed by 3-oxoacyl-[acyl-carrier protein] reductase: fabG1, fabG2.
23. (3R)-3-Hydroxytetradecanoyl-[acyl-carrier protein] <=> trans-Tetradec-2-enoyl-[acp]. (3R)-3-Hydroxytetradecanoyl-[acyl-carrier protein] <=> trans-Tetradec-2-enoyl-[acp] + H2O (R04568, EC 4.2.1.59). Catalysed by 3-hydroxyacyl-[acyl-carrier-protein] dehydratase: fabZ.
24. trans-Tetradec-2-enoyl-[acp] <=> Tetradecanoyl-[acp]. Tetradecanoyl-[acp] + NAD+ <=> trans-Tetradec-2-enoyl-[acp] + NADH + H+ (R04966, EC 1.3.1.9). Catalysed by enoyl-[acyl-carrier protein] reductase II: EAL2_c11910.
25. Tetradecanoyl-[acp] + Malonyl-[acyl-carrier protein] <=> 3-Oxohexadecanoyl-[acp]. Tetradecanoyl-[acp] + Malonyl-[acyl-carrier protein] <=> 3-Oxohexadecanoyl-[acp] + CO2 + Acyl-carrier protein (R04968, EC 2.3.1.179). Catalysed by 3-oxoacyl-[acyl-carrier-protein] synthase II: fabF.
26. 3-Oxohexadecanoyl-[acp] <=> (3R)-3-Hydroxypalmitoyl-[acyl-carrier protein]. (3R)-3-Hydroxypalmitoyl-[acyl-carrier protein] + NADP+ <=> 3-Oxohexadecanoyl-[acp] + NADPH + H+ (R04543, EC 1.1.1.100). Catalysed by 3-oxoacyl-[acyl-carrier protein] reductase: fabG1, fabG2.
27. (3R)-3-Hydroxypalmitoyl-[acyl-carrier protein] <=> trans-Hexadec-2-enoyl-[acp]. (3R)-3-Hydroxypalmitoyl-[acyl-carrier protein] <=> trans-Hexadec-2-enoyl-[acp] + H2O (R04544, EC 4.2.1.59). Catalysed by 3-hydroxyacyl-[acyl-carrier-protein] dehydratase: fabZ.
28. trans-Hexadec-2-enoyl-[acp] <=> Hexadecanoyl-[acp]. Hexadecanoyl-[acp] + NAD+ <=> trans-Hexadec-2-enoyl-[acp] + NADH + H+ (R04969, EC 1.3.1.9). Catalysed by enoyl-[acyl-carrier protein] reductase II: EAL2_c11910.

[Reaction sequence 2]
1. Pyruvate <=> (S)-2-Acetolactate. (S)-2-Acetolactate + CO2 <=> 2 Pyruvate (R00226, EC 2.2.1.6). Catalysed by acetolactate synthase I/II/III large subunit: ilvB (EAL2_808p00600), ilvB1 (EAL2_c00860), ilvB2 (EAL2_c09340); acetolactate synthase I/III small subunit: ilvH (EAL2_808p00610).
2. (S)-2-Acetolactate <=> 3-Hydroxy-3-methyl-2-oxobutanoic acid (R05071, EC 1.1.1.86). Catalysed by ketol-acid reductoisomerase: ilvC1 (EAL2_c00850), ilvC2 (EAL2_c09320).
3. 3-Hydroxy-3-methyl-2-oxobutanoic acid => (R)-2,3-Dihydroxy-3-methylbutanoate. (R)-2,3-Dihydroxy-3-methylbutanoate + NADP+ <=> 3-Hydroxy-3-methyl-2-oxobutanoic acid + NADPH + H+ (R04440, EC 1.1.1.86). Catalysed by ketol-acid reductoisomerase: ilvC1, ilvC2.
  Alternative to steps 2-3: (S)-2-Acetolactate => (R)-2,3-Dihydroxy-3-methylbutanoate. (R)-2,3-Dihydroxy-3-methylbutanoate + NADP+ <=> (S)-2-Acetolactate + NADPH + H+ (R04439, EC 1.1.1.86). Catalysed by ketol-acid reductoisomerase: ilvC1, ilvC2.
4. (R)-2,3-Dihydroxy-3-methylbutanoate <=> 3-Methyl-2-oxobutanoic acid. (R)-2,3-Dihydroxy-3-methylbutanoate <=> 3-Methyl-2-oxobutanoic acid + H2O (R04441, EC 4.2.1.9). Catalysed by dihydroxy-acid dehydratase: ilvD (EAL2_c09330).
5. 3-Methyl-2-oxobutanoic acid <=> L-Valine. L-Valine + 2-Oxoglutarate <=> 3-Methyl-2-oxobutanoic acid + L-Glutamate (R01214, EC 2.6.1.42). Catalysed by branched-chain amino acid aminotransferase: ilvE1 (EAL2_c10180), ilvE3 (EAL2_c15630).
6. New starting compound: 2-Oxobutanoate <=> (S)-2-Aceto-2-hydroxybutanoate. Pyruvate + 2-Oxobutanoate <=> (S)-2-Aceto-2-hydroxybutanoate + CO2 (R08648, EC 2.2.1.6). Catalysed by acetolactate synthase I/II/III large subunit: ilvB, ilvB1, ilvB2; acetolactate synthase I/III small subunit: ilvH.
7. (S)-2-Aceto-2-hydroxybutanoate <=> (R)-3-Hydroxy-3-methyl-2-oxopentanoate (R05069, EC 1.1.1.86). Catalysed by ketol-acid reductoisomerase: ilvC1, ilvC2.
8. (R)-3-Hydroxy-3-methyl-2-oxopentanoate => (R)-2,3-Dihydroxy-3-methylpentanoate. (R)-2,3-Dihydroxy-3-methylpentanoate + NADP+ <=> (R)-3-Hydroxy-3-methyl-2-oxopentanoate + NADPH + H+ (R05068, EC 1.1.1.86). Catalysed by ketol-acid reductoisomerase: ilvC1, ilvC2.
9. (R)-2,3-Dihydroxy-3-methylpentanoate <=> (S)-3-Methyl-2-oxopentanoic acid. (R)-2,3-Dihydroxy-3-methylpentanoate <=> (S)-3-Methyl-2-oxopentanoic acid + H2O (R05070, EC 4.2.1.9). Catalysed by dihydroxy-acid dehydratase: ilvD.
10. (S)-3-Methyl-2-oxopentanoic acid <=> L-Isoleucine. L-Isoleucine + 2-Oxoglutarate <=> (S)-3-Methyl-2-oxopentanoic acid + L-Glutamate (R02199, EC 2.6.1.42). Catalysed by branched-chain amino acid aminotransferase: ilvE1, ilvE3.

[Reaction sequence 3]
1. 5-Phospho-alpha-D-ribose 1-diphosphate + L-Glutamine <=> 5-Phosphoribosylamine. 5-Phosphoribosylamine + Diphosphate + L-Glutamate <=> L-Glutamine + 5-Phospho-alpha-D-ribose 1-diphosphate + H2O (R01072, EC 2.4.2.14). Catalysed by amidophosphoribosyltransferase: purF (EAL2_808p02870).
2. 5-Phosphoribosylamine <=> 5'-Phosphoribosylglycinamide. ATP + 5-Phosphoribosylamine + Glycine <=> ADP + Orthophosphate + 5'-Phosphoribosylglycinamide (R04144, EC 6.3.4.13). Catalysed by phosphoribosylamine---glycine ligase: purD (EAL2_c17360).
3. 5'-Phosphoribosylglycinamide <=> 5'-Phosphoribosyl-N-formylglycinamide. 10-Formyltetrahydrofolate + 5'-Phosphoribosylglycinamide <=> Tetrahydrofolate + 5'-Phosphoribosyl-N-formylglycinamide (R04325, EC 2.1.2.2). Catalysed by phosphoribosylglycinamide formyltransferase 1: purN (EAL2_c17380).
4. 5'-Phosphoribosyl-N-formylglycinamide <=> 2-(Formamido)-N1-(5'-phosphoribosyl)acetamidine. ATP + 5'-Phosphoribosyl-N-formylglycinamide + L-Glutamine + H2O <=> ADP + Orthophosphate + 2-(Formamido)-N1-(5'-phosphoribosyl)acetamidine + L-Glutamate (R04463, EC 6.3.5.3). Catalysed by phosphoribosylformylglycinamidine synthase: purL (EAL2_c17350).
5. 2-(Formamido)-N1-(5'-phosphoribosyl)acetamidine <=> Aminoimidazole ribotide. ATP + 2-(Formamido)-N1-(5'-phosphoribosyl)acetamidine <=> ADP + Orthophosphate + Aminoimidazole ribotide (R04208, EC 6.3.3.1). Catalysed by phosphoribosylformylglycinamidine cyclo-ligase: purM (EAL2_c17390).
6. Aminoimidazole ribotide <=> 5-Carboxyamino-1-(5-phospho-D-ribosyl)imidazole. ATP + Aminoimidazole ribotide + HCO3- <=> ADP + Orthophosphate + 5-Carboxyamino-1-(5-phospho-D-ribosyl)imidazole (R07404, EC 6.3.4.18). Catalysed by 5-(carboxyamino)imidazole ribonucleotide synthase: purK (EAL2_c07950).
7. 5-Carboxyamino-1-(5-phospho-D-ribosyl)imidazole <=> 1-(5-Phospho-D-ribosyl)-5-amino-4-imidazolecarboxylate (R07405, EC 5.4.99.18). Catalysed by 5-(carboxyamino)imidazole ribonucleotide mutase: purE1 (EAL2_c07960), purE2 (EAL2_c17410).
8. 1-(5-Phospho-D-ribosyl)-5-amino-4-imidazolecarboxylate <=> 1-(5'-Phosphoribosyl)-5-amino-4-(N-succinocarboxamide)-imidazole. ATP + 1-(5-Phospho-D-ribosyl)-5-amino-4-imidazolecarboxylate + L-Aspartate <=> ADP + Orthophosphate + 1-(5'-Phosphoribosyl)-5-amino-4-(N-succinocarboxamide)-imidazole (R04591, EC 6.3.2.6). Catalysed by phosphoribosylaminoimidazole-succinocarboxamide synthase: purC1 (EAL2_c07540), purC2 (EAL2_c17400).
9. 1-(5'-Phosphoribosyl)-5-amino-4-(N-succinocarboxamide)-imidazole <=> 1-(5'-Phosphoribosyl)-5-amino-4-imidazolecarboxamide. 1-(5'-Phosphoribosyl)-5-amino-4-(N-succinocarboxamide)-imidazole <=> Fumarate + 1-(5'-Phosphoribosyl)-5-amino-4-imidazolecarboxamide (R04559, EC 4.3.2.2). Catalysed by adenylosuccinate lyase: purB (EAL2_c12750).
10. 1-(5'-Phosphoribosyl)-5-amino-4-imidazolecarboxamide <=> 1-(5'-Phosphoribosyl)-5-formamido-4-imidazolecarboxamide. 10-Formyltetrahydrofolate + 1-(5'-Phosphoribosyl)-5-amino-4-imidazolecarboxamide <=> Tetrahydrofolate + 1-(5'-Phosphoribosyl)-5-formamido-4-imidazolecarboxamide (R04560, EC 2.1.2.3). Catalysed by phosphoribosylaminoimidazolecarboxamide formyltransferase / IMP cyclohydrolase: purH (EAL2_c17370).
11. 1-(5'-Phosphoribosyl)-5-formamido-4-imidazolecarboxamide <=> IMP. IMP + H2O <=> 1-(5'-Phosphoribosyl)-5-formamido-4-imidazolecarboxamide (R01127, EC 3.5.4.10). Catalysed by phosphoribosylaminoimidazolecarboxamide formyltransferase / IMP cyclohydrolase: purH.

[Reaction sequence 4]
1. 5-Phospho-alpha-D-ribose 1-diphosphate <=> 1-(5-Phospho-D-ribosyl)-ATP. 1-(5-Phospho-D-ribosyl)-ATP + Diphosphate <=> ATP + 5-Phospho-alpha-D-ribose 1-diphosphate (R01071, EC 2.4.2.17). Catalysed by ATP phosphoribosyltransferase: hisG (EAL2_c14140); ATP phosphoribosyltransferase regulatory subunit: hisZ (EAL2_c14150).
2. 1-(5-Phospho-D-ribosyl)-ATP <=> Phosphoribosyl-AMP. 1-(5-Phospho-D-ribosyl)-ATP + H2O <=> Phosphoribosyl-AMP + Diphosphate (R04035, EC 3.6.1.31). Catalysed by phosphoribosyl-AMP cyclohydrolase / phosphoribosyl-ATP pyrophosphohydrolase: hisI (EAL2_c14080).
3. Phosphoribosyl-AMP <=> 5-(5-Phospho-D-ribosylaminoformimino)-1-(5-phosphoribosyl)-imidazole-4-carboxamide. Phosphoribosyl-AMP + H2O <=> 5-(5-Phospho-D-ribosylaminoformimino)-1-(5-phosphoribosyl)-imidazole-4-carboxamide (R04037, EC 3.5.4.19). Catalysed by phosphoribosyl-AMP cyclohydrolase / phosphoribosyl-ATP pyrophosphohydrolase: hisI.
4. 5-(5-Phospho-D-ribosylaminoformimino)-1-(5-phosphoribosyl)-imidazole-4-carboxamide <=> N-(5'-Phospho-D-1'-ribulosylformimino)-5-amino-1-(5''-phospho-D-ribosyl)-4-imidazolecarboxamide (R04640, EC 5.3.1.16). Catalysed by phosphoribosylformimino-5-aminoimidazole carboxamide ribotide isomerase: hisA (EAL2_c14100).
5. N-(5'-Phospho-D-1'-ribulosylformimino)-5-amino-1-(5''-phospho-D-ribosyl)-4-imidazolecarboxamide <=> D-erythro-1-(Imidazol-4-yl)glycerol 3-phosphate. N-(5'-Phospho-D-1'-ribulosylformimino)-5-amino-1-(5''-phospho-D-ribosyl)-4-imidazolecarboxamide + L-Glutamine <=> D-erythro-1-(Imidazol-4-yl)glycerol 3-phosphate + 1-(5'-Phosphoribosyl)-5-amino-4-imidazolecarboxamide + L-Glutamate (R04558, EC 4.3.2.10). Catalysed by imidazole glycerol-phosphate synthase subunit HisF: hisF (EAL2_c14090); imidazole glycerol-phosphate synthase subunit HisH: hisH (EAL2_c14110).
6. D-erythro-1-(Imidazol-4-yl)glycerol 3-phosphate <=> 3-(Imidazol-4-yl)-2-oxopropyl phosphate. D-erythro-1-(Imidazol-4-yl)glycerol 3-phosphate <=> 3-(Imidazol-4-yl)-2-oxopropyl phosphate + H2O (R03457, EC 4.2.1.19). Catalysed by imidazoleglycerol-phosphate dehydratase: hisB (EAL2_c14120).
7. 3-(Imidazol-4-yl)-2-oxopropyl phosphate <=> L-Histidinol phosphate. L-Histidinol phosphate + 2-Oxoglutarate <=> 3-(Imidazol-4-yl)-2-oxopropyl phosphate + L-Glutamate (R03243, EC 2.6.1.9). Catalysed by histidinol-phosphate aminotransferase: hisC1 (EAL2_808p03530), hisC2 (EAL2_808p04120), hisC1 (EAL2_c19240).
8. L-Histidinol phosphate <=> L-Histidinol. L-Histidinol phosphate + H2O <=> L-Histidinol + Orthophosphate (R03013, EC 3.1.3.15). Catalysed by histidinol-phosphatase (PHP family): hisK (EAL2_c02650).
9. L-Histidinol <=> L-Histidinal. L-Histidinol + NAD+ <=> L-Histidinal + NADH + H+ (R03012, EC 1.1.1.23). Catalysed by histidinol dehydrogenase: hisD (EAL2_c14130).
10. L-Histidinal <=> L-Histidine. L-Histidinal + H2O + NAD+ <=> L-Histidine + NADH + H+ (R01163, EC 1.1.1.23). Catalysed by histidinol dehydrogenase: hisD.

[Reaction sequence 5]
1. alpha-D-Glucose <=> alpha-D-Glucose 6-phosphate. ATP + alpha-D-Glucose <=> ADP + alpha-D-Glucose 6-phosphate (R01786, EC 2.7.1.2). Catalysed by glucokinase: glcK (EAL2_c21020).
2. alpha-D-Glucose 6-phosphate <=> D-Fructose 6-phosphate (R13199, EC 5.3.1.9). Catalysed by glucose-6-phosphate isomerase: pgi (EAL2_c16140).
3. D-Fructose 6-phosphate <=> D-Fructose 1,6-bisphosphate. ATP + D-Fructose 6-phosphate <=> ADP + D-Fructose 1,6-bisphosphate (R00756, EC 2.7.1.11). Catalysed by 6-phosphofructokinase 1: pfkA (EAL2_c04560); ATP-dependent phosphofructokinase / diphosphate-dependent phosphofructokinase: EAL2_c08530.
4. D-Fructose 1,6-bisphosphate <=> Glycerone phosphate + D-Glyceraldehyde 3-phosphate (R01068, EC 4.1.2.13). Catalysed by fructose-bisphosphate aldolase, class II: fba (EAL2_c07320).
5. Glycerone phosphate <=> D-Glyceraldehyde 3-phosphate. D-Glyceraldehyde 3-phosphate <=> Glycerone phosphate (R01015, EC 5.3.1.1). Catalysed by triosephosphate isomerase (TIM): tpiA (EAL2_c15810).
6. D-Glyceraldehyde 3-phosphate <=> 3-Phospho-D-glyceroyl phosphate. D-Glyceraldehyde 3-phosphate + Orthophosphate + NAD+ <=> 3-Phospho-D-glyceroyl phosphate + NADH + H+ (R01061, EC 1.2.1.12). Catalysed by glyceraldehyde 3-phosphate dehydrogenase (phosphorylating): gap (EAL2_c21390).
7. 3-Phospho-D-glyceroyl phosphate <=> 3-Phospho-D-glycerate. ATP + 3-Phospho-D-glycerate <=> ADP + 3-Phospho-D-glyceroyl phosphate (R01512, EC 2.7.2.3). Catalysed by phosphoglycerate kinase: pgk (EAL2_c15820).
8. 3-Phospho-D-glycerate <=> 2-Phospho-D-glycerate. 2-Phospho-D-glycerate <=> 3-Phospho-D-glycerate (R01518, EC 5.4.2.12). Catalysed by 2,3-bisphosphoglycerate-independent phosphoglycerate mutase: gpmI (EAL2_c15800); 2,3-bisphosphoglycerate-independent phosphoglycerate mutase: apgM2 (EAL2_c21490).
9. 2-Phospho-D-glycerate <=> Phosphoenolpyruvate. 2-Phospho-D-glycerate <=> Phosphoenolpyruvate + H2O (R00658, EC 4.2.1.11). Catalysed by enolase 1/2/3: eno1 (EAL2_c15790).
10. Phosphoenolpyruvate <=> Pyruvate. ATP + Pyruvate <=> ADP + Phosphoenolpyruvate (R00200, EC 2.7.1.40). Catalysed by pyruvate kinase: pyk (EAL2_c04570).

[Reaction sequence 6]
1. L-Aspartate <=> 4-Phospho-L-aspartate. ATP + L-Aspartate <=> ADP + 4-Phospho-L-aspartate (R00480, EC 2.7.2.4). Catalysed by aspartate kinase: lysC1 (EAL2_c11730), dapG (EAL2_c13140), lysC (EAL2_c15190).
2. 4-Phospho-L-aspartate <=> L-Aspartate 4-semialdehyde. L-Aspartate 4-semialdehyde + Orthophosphate + NADP+ <=> 4-Phospho-L-aspartate + NADPH + H+ (R02291, EC 1.2.1.11). Catalysed by aspartate-semialdehyde dehydrogenase: asd (EAL2_c15900).
3. L-Aspartate 4-semialdehyde <=> (2S,4S)-4-Hydroxy-2,3,4,5-tetrahydrodipicolinate. L-Aspartate 4-semialdehyde + Pyruvate <=> (2S,4S)-4-Hydroxy-2,3,4,5-tetrahydrodipicolinate + H2O (R10147, EC 4.3.3.7). Catalysed by 4-hydroxy-tetrahydrodipicolinate synthase: dapA (EAL2_c15910).
4. (2S,4S)-4-Hydroxy-2,3,4,5-tetrahydrodipicolinate <=> 2,3,4,5-Tetrahydrodipicolinate. 2,3,4,5-Tetrahydrodipicolinate + NAD+ + H2O <=> (2S,4S)-4-Hydroxy-2,3,4,5-tetrahydrodipicolinate + NADH + H+ (R04198, EC 1.17.1.8). Catalysed by 4-hydroxy-tetrahydrodipicolinate reductase: dapB (EAL2_c15920), EAL2_c21790. Alternatively: 2,3,4,5-Tetrahydrodipicolinate + NADP+ + H2O <=> (2S,4S)-4-Hydroxy-2,3,4,5-tetrahydrodipicolinate + NADPH + H+ (R04199, EC 1.17.1.8). Catalysed by 4-hydroxy-tetrahydrodipicolinate reductase: dapB, EAL2_c21790.
5. 2,3,4,5-Tetrahydrodipicolinate <=> N-Succinyl-2-L-amino-6-oxoheptanedioate. Succinyl-CoA + 2,3,4,5-Tetrahydrodipicolinate + H2O <=> CoA + N-Succinyl-2-L-amino-6-oxoheptanedioate (R04365, EC 2.3.1.117). Catalysed by 2,3,4,5-tetrahydropyridine-2,6-dicarboxylate N-succinyltransferase: dapH (EAL2_c15930).
6. N-Succinyl-2-L-amino-6-oxoheptanedioate <=> N-Succinyl-LL-2,6-diaminoheptanedioate. N-Succinyl-LL-2,6-diaminoheptanedioate + 2-Oxoglutarate <=> N-Succinyl-2-L-amino-6-oxoheptanedioate + L-Glutamate (R04475, EC 2.6.1.17). Catalysed by acetylornithine/N-succinyldiaminopimelate aminotransferase: argD (EAL2_c12140).
7. N-Succinyl-LL-2,6-diaminoheptanedioate <=> LL-2,6-Diaminoheptanedioate. N-Succinyl-LL-2,6-diaminoheptanedioate + H2O <=> Succinate + LL-2,6-Diaminoheptanedioate (R02734, EC 3.5.1.18). Catalysed by succinyl-diaminopimelate desuccinylase: ytjP (EAL2_808p02920).
8. LL-2,6-Diaminoheptanedioate <=> meso-2,6-Diaminoheptanedioate (R02735, EC 5.1.1.7). Catalysed by diaminopimelate epimerase: dapF (EAL2_c14810).
9. meso-2,6-Diaminoheptanedioate <=> L-Lysine. meso-2,6-Diaminoheptanedioate <=> L-Lysine + CO2 (R00451, EC 4.1.1.20). Catalysed by diaminopimelate decarboxylase: lysA (EAL2_c11740).

[Reaction sequence 7]
1. Cob(II)yrinate a,c diamide <=> Adenosyl cobyrinate a,c diamide. 2 ATP + 2 Cob(II)yrinate a,c diamide + [Reduced NADPH---hemoprotein reductase] <=> 2 Triphosphate + 2 Adenosyl cobyrinate a,c diamide + [Oxidized NADPH---hemoprotein reductase] (R12184, EC 2.5.1.17). Catalysed by cob(I)alamin adenosyltransferase: btuR (EAL2_808p05880), cobO (EAL2_c17310).
2. Adenosyl cobyrinate a,c diamide <=> Adenosyl cobyrinate hexaamide. Adenosyl cobyrinate a,c diamide + 4 L-Glutamine + 4 ATP + 4 H2O <=> Adenosyl cobyrinate hexaamide + 4 L-Glutamate + 4 Orthophosphate + 4 ADP (R05225, EC 6.3.5.10). Catalysed by adenosylcobyric acid synthase: cobQ (EAL2_808p00840).
3. Adenosyl cobyrinate hexaamide <=> Adenosyl cobinamide. ATP + Adenosyl cobyrinate hexaamide + (R)-1-Aminopropan-2-ol <=> ADP + Orthophosphate + Adenosyl cobinamide (R07302, EC 6.3.1.10). Catalysed by adenosylcobinamide-phosphate synthase: cobD1 (EAL2_808p00920).
4. Adenosyl cobinamide <=> Adenosyl cobinamide phosphate. Adenosyl cobinamide + ATP <=> Adenosyl cobinamide phosphate + ADP (R05221, EC 2.7.1.156). Catalysed by adenosylcobinamide kinase / adenosylcobinamide-phosphate guanylyltransferase: cobU (EAL2_808p00940). Alternatively: Adenosyl cobinamide + GTP <=> Adenosyl cobinamide phosphate + GDP (R06558, EC 2.7.1.156). Catalysed by adenosylcobinamide kinase / adenosylcobinamide-phosphate guanylyltransferase: cobU.
  Alternative to steps 3-4: Adenosyl cobyrinate hexaamide <=> Adenosyl cobinamide phosphate. Adenosyl cobyrinate hexaamide + D-1-Aminopropan-2-ol O-phosphate + ATP <=> Adenosyl cobinamide phosphate + ADP + Orthophosphate (R06529, EC 6.3.1.10). Catalysed by adenosylcobinamide-phosphate synthase: cobD1.
5. Adenosyl cobinamide phosphate <=> Adenosine-GDP-cobinamide. Adenosyl cobinamide phosphate + GTP <=> Adenosine-GDP-cobinamide + Diphosphate (R05222, EC 2.7.7.62). Catalysed by adenosylcobinamide kinase / adenosylcobinamide-phosphate guanylyltransferase: cobU.
6. New starting compound: Dimethylbenzimidazole <=> N1-(5-Phospho-alpha-D-ribosyl)-5,6-dimethylbenzimidazole. Nicotinate D-ribonucleotide + Dimethylbenzimidazole <=> Nicotinate + N1-(5-Phospho-alpha-D-ribosyl)-5,6-dimethylbenzimidazole + H+ (R04148, EC 2.4.2.21). Catalysed by nicotinate-nucleotide--dimethylbenzimidazole phosphoribosyltransferase: cobT (EAL2_808p00650).
7. N1-(5-Phospho-alpha-D-ribosyl)-5,6-dimethylbenzimidazole <=> alpha-Ribazole. N1-(5-Phospho-alpha-D-ribosyl)-5,6-dimethylbenzimidazole + H2O <=> alpha-Ribazole + Orthophosphate (R04594, EC 3.1.3.73). Catalysed by alpha-ribazole phosphatase: EAL2_808p00960.
8. Adenosine-GDP-cobinamide + alpha-Ribazole <=> Cobamide coenzyme. Cobamide coenzyme + GMP <=> Adenosine-GDP-cobinamide + alpha-Ribazole (R05223, EC 2.7.8.26). Catalysed by adenosylcobinamide-GDP ribazoletransferase: cobS (EAL2_808p00950).

[Reaction sequence 8]
1. Oxaloacetate <=> Phosphoenolpyruvate. ATP + Oxaloacetate <=> ADP + Phosphoenolpyruvate + CO2 (R00341, EC 4.1.1.49). Catalysed by phosphoenolpyruvate carboxykinase (ATP): EAL2_c16910.
2. Phosphoenolpyruvate <=> 2-Phospho-D-glycerate. Reaction R00658 (eno1), as in step 9 of reaction sequence 5.
3. 2-Phospho-D-glycerate <=> 3-Phospho-D-glycerate. Reaction R01518 (gpmI, apgM2), as in step 8 of reaction sequence 5.
4. 3-Phospho-D-glycerate <=> 3-Phospho-D-glyceroyl phosphate. Reaction R01512 (pgk), as in step 7 of reaction sequence 5.
5. 3-Phospho-D-glyceroyl phosphate <=> D-Glyceraldehyde 3-phosphate. Reaction R01061 (gap), as in step 6 of reaction sequence 5.
6. D-Glyceraldehyde 3-phosphate <=> Glycerone phosphate. Reaction R01015 (tpiA), as in step 5 of reaction sequence 5.
7. Glycerone phosphate + D-Glyceraldehyde 3-phosphate <=> D-Fructose 1,6-bisphosphate. Reaction R01068 (fba), as in step 4 of reaction sequence 5.
8. D-Fructose 1,6-bisphosphate <=> D-Fructose 6-phosphate. D-Fructose 1,6-bisphosphate + H2O <=> D-Fructose 6-phosphate + Orthophosphate (R00762, EC 3.1.3.11). Catalysed by fructose-1,6-bisphosphatase II: glpX (EAL2_c03690); fructose-1,6-bisphosphatase III: fbp (EAL2_c15540).

[Reaction sequence 9]
1. L-Glutamine <=> Carbamoyl phosphate. 2 ATP + L-Glutamine + HCO3- + H2O <=> 2 ADP + Orthophosphate + L-Glutamate + Carbamoyl phosphate (R00575, EC 6.3.5.5). Catalysed by carbamoyl-phosphate synthase large subunit: carB1 (EAL2_c07980), carB2 (EAL2_c10080); carbamoyl-phosphate synthase small subunit: carA (EAL2_c10070).
2. Carbamoyl phosphate <=> N-Carbamoyl-L-aspartate. Carbamoyl phosphate + L-Aspartate <=> Orthophosphate + N-Carbamoyl-L-aspartate (R01397, EC 2.1.3.2). Catalysed by aspartate carbamoyltransferase catalytic subunit: pyrB (EAL2_c09440); aspartate carbamoyltransferase regulatory subunit: pyrI (EAL2_c09450).
3. N-Carbamoyl-L-aspartate <=> (S)-Dihydroorotate. (S)-Dihydroorotate + H2O <=> N-Carbamoyl-L-aspartate (R01993, EC 3.5.2.3). Catalysed by dihydroorotase: pyrC (EAL2_c09460).
4. (S)-Dihydroorotate <=> Orotate. (S)-Dihydroorotate + Fumarate <=> Orotate + Succinate (R01867, EC 1.3.98.1). Catalysed by dihydroorotate dehydrogenase (fumarate): EAL2_c20820. Alternatively: (S)-Dihydroorotate + NAD+ <=> Orotate + H+ + NADH (R01869, EC 1.3.1.14). Catalysed by dihydroorotate dehydrogenase electron transfer subunit: pyrK (EAL2_c09480); dihydroorotate dehydrogenase (NAD+) catalytic subunit: pyrD (EAL2_c09490).
5. Orotate + 5-Phospho-alpha-D-ribose 1-diphosphate <=> Orotidine 5'-phosphate. Orotidine 5'-phosphate + Diphosphate <=> Orotate + 5-Phospho-alpha-D-ribose 1-diphosphate (R01870, EC 2.4.2.10). Catalysed by orotate phosphoribosyltransferase: pyrE (EAL2_c09500).
6. Orotidine 5'-phosphate <=> UMP. Orotidine 5'-phosphate <=> UMP + CO2 (R00965, EC 4.1.1.23). Catalysed by orotidine-5'-phosphate decarboxylase: pyrF (EAL2_c09470).

[Reaction sequence 10]
1. D-Fructose 6-phosphate <=> D-Glucosamine 6-phosphate. L-Glutamine + D-Fructose 6-phosphate <=> L-Glutamate + D-Glucosamine 6-phosphate (R00768, EC 2.6.1.16). Catalysed by glutamine---fructose-6-phosphate transaminase (isomerizing): glmS (EAL2_c18340).
2. D-Glucosamine 6-phosphate <=> alpha-D-Glucosamine 1-phosphate. alpha-D-Glucosamine 1-phosphate <=> D-Glucosamine 6-phosphate (R02060, EC 5.4.2.10). Catalysed by phosphoglucosamine mutase: glmM (EAL2_c18350).
3. alpha-D-Glucosamine 1-phosphate <=> N-Acetyl-alpha-D-glucosamine 1-phosphate. Acetyl-CoA + alpha-D-Glucosamine 1-phosphate <=> CoA + N-Acetyl-alpha-D-glucosamine 1-phosphate (R05332, EC 2.3.1.157). Catalysed by bifunctional UDP-N-acetylglucosamine pyrophosphorylase / glucosamine-1-phosphate N-acetyltransferase: glmU (EAL2_c02110).
4. N-Acetyl-alpha-D-glucosamine 1-phosphate <=> UDP-N-acetyl-alpha-D-glucosamine. UTP + N-Acetyl-alpha-D-glucosamine 1-phosphate <=> Diphosphate + UDP-N-acetyl-alpha-D-glucosamine (R00416, EC 2.7.7.23). Catalysed by bifunctional UDP-N-acetylglucosamine pyrophosphorylase / glucosamine-1-phosphate N-acetyltransferase: glmU.
5. UDP-N-acetyl-alpha-D-glucosamine <=> UDP-N-acetyl-3-(1-carboxyvinyl)-D-glucosamine. Phosphoenolpyruvate + UDP-N-acetyl-alpha-D-glucosamine <=> UDP-N-acetyl-3-(1-carboxyvinyl)-D-glucosamine + Orthophosphate (R00660, EC 2.5.1.7). Catalysed by UDP-N-acetylglucosamine 1-carboxyvinyltransferase: murA1 (EAL2_c02990), murA2 (EAL2_c21850).
6. UDP-N-acetyl-3-(1-carboxyvinyl)-D-glucosamine <=> UDP-N-acetylmuramate. UDP-N-acetylmuramate + NAD+ <=> UDP-N-acetyl-3-(1-carboxyvinyl)-D-glucosamine + NADH + H+ (R03191, EC 1.3.1.98). Catalysed by UDP-N-acetylmuramate dehydrogenase: murB (EAL2_c04480). Alternatively: UDP-N-acetylmuramate + NADP+ <=> UDP-N-acetyl-3-(1-carboxyvinyl)-D-glucosamine + NADPH + H+ (R03192, EC 1.3.1.98). Catalysed by UDP-N-acetylmuramate dehydrogenase: murB.

[Reaction sequence 11]
1. Chorismate <=> Anthranilate. Chorismate + Ammonia <=> Anthranilate + Pyruvate + H2O (R00985, EC 4.1.3.27). Catalysed by anthranilate synthase component I: trpE (EAL2_808p03670); anthranilate synthase component II: trpGD (EAL2_808p03680). Alternatively: Chorismate + L-Glutamine <=> Anthranilate + Pyruvate + L-Glutamate (R00986, EC 4.1.3.27). Catalysed by anthranilate synthase component I: trpE; anthranilate synthase component II: trpGD.
2. Anthranilate <=> N-(5-Phospho-D-ribosyl)anthranilate. N-(5-Phospho-D-ribosyl)anthranilate + Diphosphate <=> Anthranilate + 5-Phospho-alpha-D-ribose 1-diphosphate (R01073, EC 2.4.2.18). Catalysed by anthranilate phosphoribosyltransferase: trpD (EAL2_808p03690).
3. N-(5-Phospho-D-ribosyl)anthranilate <=> 1-(2-Carboxyphenylamino)-1-deoxy-D-ribulose 5-phosphate (R03509, EC 5.3.1.24). Catalysed by phosphoribosylanthranilate isomerase: trpF (EAL2_808p03710).
4. 1-(2-Carboxyphenylamino)-1-deoxy-D-ribulose 5-phosphate <=> Indoleglycerol phosphate. 1-(2-Carboxyphenylamino)-1-deoxy-D-ribulose 5-phosphate <=> Indoleglycerol phosphate + CO2 + H2O (R03508, EC 4.1.1.48). Catalysed by indole-3-glycerol phosphate synthase: trpC (EAL2_808p03700).
5. Indoleglycerol phosphate <=> L-Tryptophan. L-Serine + Indoleglycerol phosphate <=> L-Tryptophan + D-Glyceraldehyde 3-phosphate + H2O (R02722, EC 4.2.1.20). Catalysed by tryptophan synthase alpha chain: trpA (EAL2_808p03730); tryptophan synthase beta chain: trpB (EAL2_808p03720).

[Reaction sequence 12]
1. L-Aspartate <=> 4-Phospho-L-aspartate. Reaction R00480 (lysC1, dapG, lysC), as in step 1 of reaction sequence 6.
2. 4-Phospho-L-aspartate <=> L-Aspartate 4-semialdehyde. Reaction R02291 (asd), as in step 2 of reaction sequence 6.
3. L-Aspartate 4-semialdehyde <=> L-Homoserine. L-Homoserine + NAD+ <=> L-Aspartate 4-semialdehyde + NADH + H+ (R01773, EC 1.1.1.3). Catalysed by homoserine dehydrogenase: hom (EAL2_c15180). Alternatively: L-Homoserine + NADP+ <=> L-Aspartate 4-semialdehyde + NADPH + H+ (R01775, EC 1.1.1.3). Catalysed by homoserine dehydrogenase: hom.

Name of this pathway: Metabolic pathways - Peptoclostridium acidaminophilum
KEGG pathway eac01100
Class: Pathway map
